Peroxisomal  transport in Komagataella pastoris
Subsystem of Pichia pastoris (Schwebus/DTU_Biobuilders_2021), a genome-scale metabolic model of Komagataella pastoris. It holds 3 reactions and 2 genes.

1. Peroxisomal adenine nucleotide transporter
   ATP_C10H16N5O13P3 [cytosol] + H+_H [peroxisome] + ADP_C10H15N5O10P2 [peroxisome] <=> ADP_C10H15N5O10P2 [cytosol] + H+_H [cytosol] + ATP_C10H16N5O13P3 [peroxisome]
   Genes: PAS_chr4_0347 or PAS_chr4_0122

2. Peroxisomal adenine nucleotide transporter
   ATP_C10H16N5O13P3 [cytosol] + H+_H [peroxisome] + AMP_C10H14N5O7P [peroxisome] <=> H+_H [cytosol] + AMP_C10H14N5O7P [cytosol] + ATP_C10H16N5O13P3 [peroxisome]
   Genes: PAS_chr4_0347 or PAS_chr4_0122

3. Formaldehyde peroxisomal transport
   Formaldehyde_CH2O [peroxisome] => Formaldehyde_CH2O [cytosol]

Genes: PAS_chr4_0347, PAS_chr4_0122